One subsystem of iCY1106 (ModelSEED/ModelSEEDDatabase), a genome-scale metabolic model of an organism or community that the file does not name: 3 reactions and 5 genes.

reaction | equation | compartment | EC | gene rule | PMID
glutamate decarboxylase | H+ + l-cysteate => CO2 + taurine | cytoplasm | 4.1.1.15 | (MA-162-57) or (MA-055-308) | -
taurine dioxygenase | 2-oxoglutarate + oxygen + taurine => CO2 + sulfite + succinate + aminoacetaldehyde | cytoplasm | 1.14.11.17 | MA-189-266 | -
gamma-glutamyltransferase | glutathione + L-alanine => l-gamma-glutamyl-l-alanine + cys-gly | mitochondrion | 2.3.2.2 | (MA-090-101) or (MA-297-191) | -

Subsystem: Metabolism of Other Amino Acids:Taurine and hypotaurine metabolism